# Vancomycin resistance - Wolbachia endosymbiont of Ostrinia furnacalis
KEGG pathway wex01502
Organism: Wolbachia endosymbiont of Ostrinia furnacalis (Prokaryotes > Bacteria > Alphaproteobacteria > Wolbachia)
The steps and any description are KEGG's general ones. This genome's genes are matched to them by orthology.
Class: Human Diseases > Drug resistance: antimicrobial

Genes
  M1L25_000424: D-alanine--D-alanine ligase [K01921; EC 6.3.2.4]
  M1L25_000122: UDP-N-acetylmuramoyl-tripeptide--D-alanyl-D-alanine ligase [K01929; EC 6.3.2.10]
  mraY (M1L25_000162): phospho-N-acetylmuramoyl-pentapeptide-transferase [K01000; EC 2.7.8.13]
  M1L25_000227: UDP-N-acetylglucosamine--N-acetylmuramyl-(pentapeptide) pyrophosphoryl-undecaprenol N-acetylglucosamine transferase [K02563; EC 2.4.1.227]
